1386968.3 (emmamglass/PATHGENN): Lipopolysaccharide biosynthesis
Organism: Francisella tularensis subsp. novicida PA10-7858
14 reactions and 17 genes.
The model file names no subsystems; reactions are grouped by the subsystem or pathway that their identifiers have in BiGG, VMH, KEGG or MetaCyc, so a group may be only a fragment of its pathway.
Identifiers like fcf:FNFX1_0517 are KEGG genes, often of other species, which seem to stand in for this genome's matching genes.

1. sedoheptulose 7-phosphate isomerase, EC 5.3.1.28
   Sedoheptulose7-phosphate ⇌ D-Glycero-D-manno-heptose7-phosphate  (cytosol)
   Genes: ftu:FTT_1681c

2. D-glycero-alpha-D-manno-heptose 7-phosphate aldose-ketose-isomerase, EC 5.3.1.28
   Sedoheptulose7-phosphate ⇌ (5R)-5-[(1R)-1-hydroxy-2-(phosphonatooxy)ethyl]-alpha-D-lyxopyranose  (cytosol)
   Genes: ftu:FTT_1681c

3. Udp-2,3-Diacylglucosamine Pyrophosphatase, EC 3.6.1.54
   H2O + UDP-2,3-bis(3-hydroxytetradecanoyl)glucosamine → 2 H+ + UMP + Lipid X  (cytosol)
   Genes: fcf:FNFX1_0517

4. Udp-2,3-Bis(3-Hydroxytetradecanoyl)Glucosamine:2,3-Bis-(3-Hydroxytetradecanoyl)-Alpha-D-Glucosaminyl-1-Phosphate 2,3-Bis(3-Hydroxytetradecanoyl)-Glucosaminyltransferase, EC 2.4.1.182
   Lipid X + UDP-2,3-bis(3-hydroxytetradecanoyl)glucosamine ⇌ Lipid A disaccharide + UDP  (cytosol)
   Genes: bacc:BRDCF_p905 or ftd:AS84_1023

5. Lipid-A 4'-Kinase, EC 2.7.1.130
   ATP + Lipid A disaccharide ⇌ ADP + H+ + Lipid IV(A)  (cytosol)
   Genes: nst:Nstercoris_02039 or ftn:FTN_1605

6. Cmp-3-Deoxy-D-Manno-Oct-2-Ulosonate:Lipid Iva 3-Deoxy-D-Manno-Oct-2-Ulosonate Transferase, EC 2.4.99.12
   CMP-KDO + Lipid IV(A) ⇌ KDO-lipid IV(A) + CMP + H+  (cytosol)
   Genes: ftu:FTT_1561

7. Cmp-3-Deoxy-D-Manno-Oct-2-Ulosonate:(Kdo)-Lipid Iva 3-Deoxy-D-Manno-Oct-2-Ulosonate Transferase, EC 2.4.99.13
   KDO-lipid IV(A) + CMP-KDO ⇌ kdo2-lipid iva + CMP + H+  (cytosol)
   Genes: ftu:FTT_1561

8. LAUROYLACYLTRAN-RXN, EC 2.3.1.-, 2.3.1.241
   kdo2-lipid iva + Dodecanoyl-ACP ⇌ Lauroyl-KDO2-lipid IV(A) + ACP  (cytosol)
   Genes: ftu:FTT_0231c or ftn:FTN_0072

9. (3R)-3-Hydroxymyristoyl-[Acyl-Carrier Protein]:Udp-3-O-[(3R)-3-Hydroxymyristoyl]-Alpha-D-Glucosamine N-Acetyltransferase, EC 2.3.1.191
   UDP-2,3-bis(3-hydroxytetradecanoyl)glucosamine + ACP ⇌ UDP-3-O-(beta-hydroxymyristoyl)-D-glucosamine + HMA  (cytosol)
   Genes: ftn:FTN_0200 or ftn:FTN_1480

10. LpxC deacetylase, EC 3.5.1.108
   UDP-3-O-(beta-hydroxymyristoyl)-N-acetylglucosamine + H2O ⇌ Acetate + UDP-3-O-(beta-hydroxymyristoyl)-D-glucosamine  (cytosol)
   Genes: ftq:RO31_0216

11. (R)-3-Hydroxytetradecanoly-[Acyl-Carrier-Protein]:Udp-N-Acetyl-Glucosamine 3-O-(3-Hydroxytetradecanoyl)Transferase, EC 2.3.1.129
   UDP-N-acetylglucosamine + H+ + HMA ⇌ UDP-3-O-(beta-hydroxymyristoyl)-N-acetylglucosamine + ACP  (cytosol)
   Genes: ftn:FTN_1478

12. 2-Dehydro-3-deoxy-D-octonate-8-phosphate, EC 2.5.1.55, 4.1.2.16
   H2O + Phosphoenolpyruvate + D-Arabinose5-phosphate → Phosphate + 3-Deoxy-D-manno-octulosonate8-phosphate  (cytosol)
   Genes: ftq:RO31_0798

13. 3-Deoxy-Manno-Octulosonate-8-Phosphatase, EC 3.1.3.45
   3-Deoxy-D-manno-octulosonate8-phosphate + H2O → Phosphate + KDO  (cytosol)
   Genes: ftn:FTN_0905

14. CTP:3-deoxy-D-manno-octulosonate cytidylyltransferase, EC 2.7.7.38
   CTP + KDO → CMP-KDO + PPi + H+  (cytosol)
   Genes: lyj:FKV23_08795 or ftn:FTN_0683

Genes: ftn:FTN_0200, ftn:FTN_1480, ftq:RO31_0216, lyj:FKV23_08795, ftn:FTN_0683, ftu:FTT_0231c, ftn:FTN_0072, bacc:BRDCF_p905, ftd:AS84_1023, ftn:FTN_1478, ftu:FTT_1681c, fcf:FNFX1_0517, ftn:FTN_0905, nst:Nstercoris_02039, ftn:FTN_1605, ftu:FTT_1561, ftq:RO31_0798